AGORA2 Streptococcus anginosus 1 2 62CV: Starch and sucrose metabolism
Organism: Streptococcus anginosus 1 2 62CV
16 reactions and 9 genes.

1. Amylomaltase (maltotriose), EC 2.4.1.25
   Maltose + maltotriose → D-glucose + Maltotetraose  (cytosol)
   Genes: 742820.3.peg.1501

2. beta-glucosidase (methyl-alpha-D-glucoside), EC 3.2.1.21
   H2O + alpha-Methyl-D-glucoside ⇌ D-glucose + methanol  (cytosol)
   Genes: 742820.3.peg.1190 or 742820.3.peg.1326

3. beta-glucosidase, EC 3.2.1.21
   H2O + beta-Methylglucoside ⇌ D-glucose + methanol  (cytosol)
   Genes: 742820.3.peg.1190 or 742820.3.peg.1326

4. Amylomaltase (maltotetraose), EC 2.4.1.25
   Maltose + Maltotetraose → D-glucose + maltopentaose  (cytosol)
   Genes: 742820.3.peg.1501

5. Amylomaltase (maltopentaose), EC 2.4.1.25
   Maltose + maltopentaose → D-glucose + Maltohexaose  (cytosol)
   Genes: 742820.3.peg.1501

6. Amylomaltase (maltohexaose), EC 2.4.1.25
   Maltose + Maltohexaose → D-glucose + maltoheptaose  (cytosol)
   Genes: 742820.3.peg.1501

7. Maltodextrin phosphorylase (maltoheptaose), EC 2.4.1.1
   maltoheptaose + phosphate ⇌ D-Glucose 1-phosphate + Maltohexaose  (cytosol)
   Genes: 742820.3.peg.1500

8. Glycogen phosphorylase, EC 2.4.1.1
   Glycogen + H+ + phosphate ⇌ D-Glucose 1-phosphate + glycogen(n-1)  (cytosol)
   Genes: 742820.3.peg.1500 or 742820.3.peg.792

9. Maltodextrin phosphorylase (maltopentaose), EC 2.4.1.1
   maltopentaose + phosphate ⇌ D-Glucose 1-phosphate + Maltotetraose  (cytosol)
   Genes: 742820.3.peg.1500

10. Maltodextrin phosphorylase (maltohexaose), EC 2.4.1.1
   Maltohexaose + phosphate ⇌ D-Glucose 1-phosphate + maltopentaose  (cytosol)
   Genes: 742820.3.peg.1500

11. Glycogen synthase ADPGlc, EC 2.4.1.21
   ADP alpha-D-glucoside(2-) + glycogen(n-1) ⇌ ADP + Glycogen  (cytosol)
   Genes: 742820.3.peg.793

12. 1,4-beta-D-Glucan glucohydrolase, EC 3.2.1.21
   cellobiose + H2O → 2 D-glucose  (cytosol)
   Genes: 742820.3.peg.1190 or 742820.3.peg.1326

13. beta-fructofuranosidase, EC 3.2.1.26
   H2O + Sucrose 6-phosphate → D-Fructose + D-Glucose 6-phosphate  (cytosol)
   Genes: 742820.3.peg.1199

14. maltose-6-phosphate hydrolase, EC 3.2.1.122
   H2O + Maltose 6-phosphate → D-Glucose 6-phosphate + D-glucose  (cytosol)

15. maltose O-acetyltransferase, EC 2.3.1.79
   Acetyl-CoA + Maltose ⇌ Acetyl-maltose + CoA  (cytosol)
   Genes: 742820.3.peg.462

16. trehalose-6-phosphate hydrolase, EC 3.2.1.93
   H2O + alpha,alpha-Trehalose 6-phosphate → D-Glucose 6-phosphate + D-glucose  (cytosol)
   Genes: 742820.3.peg.979